Bacteroidota (hariszaf/metabolic_toy_model): Lipopolysaccharide biosynthesis
Organism: an organism or community that the file does not name
12 reactions and 18 genes.
The model file names no subsystems; reactions are grouped by the subsystem or pathway that their identifiers have in BiGG, VMH, KEGG or MetaCyc, so a group may be only a fragment of its pathway.

1. phosphoenolpyruvate:D-arabinose-5-phosphate C-(1-carboxyvinyl)transferase (phosphate-hydrolysing, 2-carboxy-2-oxoethyl-forming) (rxn02331_c0), EC 2.5.1.55, 4.1.2.16
   H2O + Phosphoenolpyruvate + D-Arabinose5-phosphate → Phosphate + 3-Deoxy-D-manno-octulosonate8-phosphate  (cytosol)
   Genes: ENSB:KyP0afou-3e5G-K

2. 3-Deoxy-D-manno-octulosonate-8-phosphate 8-phosphohydrolase (rxn02404_c0), EC 3.1.3.45
   H2O + 3-Deoxy-D-manno-octulosonate8-phosphate → Phosphate + KDO  (cytosol)
   Genes: ENSB:vV2MgHe5ogzSgvS

3. CTP:3-deoxy-D-manno-octulosonate cytidylyltransferase (rxn02405_c0), EC 2.7.7.38
   CTP + KDO → PPi + H+ + CMP-KDO  (cytosol)
   Genes: ENSB:Ib0b_S6iK8mtKEY

4. CMP-3-deoxy-D-manno-oct-2-ulosonate:(KDO)-lipid IVA 3-deoxy-D-manno-oct-2-ulosonate transferase (rxn03439_c0), EC 2.4.99.13
   CMP-KDO + KDO-lipid IV(A) ⇌ CMP + H+ + kdo2-lipid iva  (cytosol)
   Genes: ENSB:GuhcA7cnToU8b9r

5. Endotoxin Synthesis (lauroyl transferase) (rxn06865_c0), EC 2.3.1.-, 2.3.1.241
   kdo2-lipid iva + Dodecanoyl-ACP → Lauroyl-KDO2-lipid IV(A) + ACP  (cytosol)
   Genes: ENSB:HwRTUtGGxsge2zM

6. CMP-3-deoxy-D-manno-oct-2-ulosonate:lipid IVA 3-deoxy-D-manno-oct-2-ulosonate transferase (rxn03182_c0), EC 2.4.99.12
   CMP-KDO + Lipid IV(A) ⇌ CMP + H+ + KDO-lipid IV(A)  (cytosol)
   Genes: ENSB:GuhcA7cnToU8b9r

7. (R)-3-Hydroxytetradecanoly-[acyl-carrier-protein]:UDP-N-acetyl-glucosamine 3-O-(3-hydroxytetradecanoyl)transferase (rxn06729_c0), EC 2.3.1.129
   UDP-N-acetylglucosamine + H+ + HMA → UDP-3-O-(beta-hydroxymyristoyl)-N-acetylglucosamine + ACP  (cytosol)
   Genes: ENSB:F4oU138pAQbt8tv or ENSB:V30MwV2PozWFioq or ENSB:53VsrGUq6Qe64Ce or ENSB:IfnMWRp9w24mSDC or ENSB:XN0EiZgLw_6c1Vm or ENSB:KMEy-YLALhiFsXY

8. UDP-3-O-[(3R)-3-hydroxymyristoyl]-N-acetylglucosamine amidohydrolase (rxn03146_c0), EC 3.5.1.108
   H2O + UDP-3-O-(beta-hydroxymyristoyl)-N-acetylglucosamine ⇌ Acetate + UDP-3-O-(beta-hydroxymyristoyl)-D-glucosamine  (cytosol)
   Genes: ENSB:JG0HB2JzhMUQKu6

9. (3R)-3-hydroxymyristoyl-[acyl-carrier protein]:UDP-3-O-[(3R)-3-hydroxymyristoyl]-alpha-D-glucosamine N-acetyltransferase (rxn06723_c0), EC 2.3.1.191
   UDP-3-O-(beta-hydroxymyristoyl)-D-glucosamine + HMA → UDP-2,3-bis(3-hydroxytetradecanoyl)glucosamine + ACP  (cytosol)
   Genes: ENSB:vPVE5BWealdlFEw or ENSB:5pqNPy6p4Ovw6va or ENSB:HJHqeN_iWMqkpm3

10. UDP-2,3-bis(3-hydroxytetradecanoyl)glucosamine:2,3-bis-(3-hydroxytetradecanoyl)-alpha-D-glucosaminyl-1-phosphate 2,3-bis(3-hydroxytetradecanoyl)-glucosaminyltransferase (rxn03159_c0), EC 2.4.1.182
   UDP-2,3-bis(3-hydroxytetradecanoyl)glucosamine + Lipid X ⇌ UDP + Lipid A disaccharide  (cytosol)
   Genes: ENSB:3c8QEAnJNhwxrI4

11. ATP:2,3,2',3'-tetrakis(3-hydroxytetradecanoyl)-D-glucosaminyl-beta-D-1,6-glucosaminyl-alpha-phosphate 4-O'-phosphotransferase (rxn03181_c0), EC 2.7.1.130
   ATP + Lipid A disaccharide → ADP + H+ + Lipid IV(A)  (cytosol)
   Genes: ENSB:T6TTgewSkNljq9T

12. UDP-2,3-bis[(3R)-3-hydroxymyristoyl]-alpha-D-glucosamine 2,3-bis[(3R)-3-hydroxymyristoyl]-beta-D-glucosaminyl 1-phosphate phosphohydrolase (rxn03130_c0), EC 3.6.1.54
   H2O + UDP-2,3-bis(3-hydroxytetradecanoyl)glucosamine → 2 H+ + UMP + Lipid X  (cytosol)
   Genes: ENSB:PQMDT5lLBatKHv-

Genes: ENSB:T6TTgewSkNljq9T, ENSB:KyP0afou-3e5G-K, ENSB:vV2MgHe5ogzSgvS, ENSB:3c8QEAnJNhwxrI4, ENSB:vPVE5BWealdlFEw, ENSB:5pqNPy6p4Ovw6va, ENSB:HJHqeN_iWMqkpm3, ENSB:JG0HB2JzhMUQKu6, ENSB:Ib0b_S6iK8mtKEY, ENSB:HwRTUtGGxsge2zM, ENSB:GuhcA7cnToU8b9r, ENSB:F4oU138pAQbt8tv, ENSB:V30MwV2PozWFioq, ENSB:53VsrGUq6Qe64Ce, ENSB:IfnMWRp9w24mSDC, ENSB:XN0EiZgLw_6c1Vm, ENSB:KMEy-YLALhiFsXY, ENSB:PQMDT5lLBatKHv-